Fatty acid activation in an organism or community that the file does not name
Subsystem of SRR9220072.asm1 (Gibbons-Lab/2021_microbiome_course_data), a genome-scale metabolic model of an organism or community that the file does not name. It holds 7 reactions and 6 genes.
The model file names no subsystems; reactions are grouped by the subsystem or pathway that their identifiers have in BiGG, VMH, KEGG or MetaCyc, so a group may be only a fragment of its pathway.

- ATP + CoA + Hexadecanoate (n-C16:0) => AMP + Palmitoyl-CoA (n-C16:0CoA) + Diphosphate in the cytosol. Fatty acid  CoA ligase  hexadecanoate (EC 6.2.1.3), encoded by k141_12_1 or k141_13_99 or k141_19_290 or k141_19_352 or k141_19_473. Rhea 30751, 30752; KEGG R01280; MetaNetX MNXR99153.
- ATP + CoA + Hexadecenoate (n-C16:1) => AMP + Hexadecenoyl-CoA (n-C16:1CoA) + Diphosphate in the cytosol. Fatty acid  CoA ligase  hexadecenoate, encoded by k141_12_1 or k141_13_99 or k141_19_290 or k141_19_352 or k141_19_473. MetaNetX MNXR99156.
- ATP + CoA + Octadecanoate (n-C18:0) => AMP + Diphosphate + Stearoyl-CoA (n-C18:0CoA) in the cytosol. Fatty acid  CoA ligase  octadecanoate (EC 6.2.1.3), encoded by k141_12_1 or k141_13_99 or k141_19_290 or k141_19_352 or k141_19_473. Rhea 33615, 33616; MetaNetX MNXR99164.
- ATP + CoA + Octadecenoate (n-C18:1) => AMP + Octadecenoyl-CoA (n-C18:1CoA) + Diphosphate in the cytosol. Fatty acid  CoA ligase  octadecenoate, encoded by k141_12_1 or k141_13_99 or k141_19_290 or k141_19_352 or k141_19_473 or k141_20_459. MetaNetX MNXR99168.
- ATP + CoA + Vaccenic acid => AMP + Diphosphate + Vaccenyl coenzyme A in the cytosol. Fatty-acid--CoA ligase, encoded by k141_13_99 or k141_19_352. MetaNetX MNXR99170.
- ATP + CoA + Linoleic acid (all cis C18:2) n-6 => AMP + Linoleic coenzyme A + Diphosphate in the cytosol. Linoleic acid:CoA ligase (AMP-forming) (EC 6.2.1.3), encoded by k141_12_1 or k141_13_99 or k141_19_290 or k141_19_352 or k141_19_473. Rhea 33651, 33652; MetaNetX MNXR99175.
- ATP + CoA + Octanoate (n-C8:0) => AMP + Octanoyl-CoA (n-C8:0CoA) + Diphosphate in the cytosol. Fatty-acid--CoA ligase (octanoate) (EC 6.2.1.3), encoded by k141_12_1 or k141_13_99 or k141_19_290 or k141_19_352 or k141_19_473. Rhea 33631, 33632; MetaNetX MNXR99205.